One subsystem of GCA_051201525.1 (dienerlab/2026_strain_course), a genome-scale metabolic model of an organism or community that the file does not name: 7 reactions and 4 genes.

1. D-glucose-6-phosphate aldose-ketose-isomerase, EC 5.3.1.9
   D-glucose-6-phosphate <=> D-fructose-6-phosphate  (cytosol)
   Genes: CP170812_1_2086 or CP170812_1_2906

2. L-glutamine:D-fructose-6-phosphate isomerase (deaminating), EC 2.6.1.16
   L-Glutamine + D-fructose-6-phosphate <=> L-Glutamate + D-Glucosamine phosphate  (cytosol)
   Genes: CP170812_1_2292

3. L-glutamine:D-fructose-6-phosphate isomerase (deaminating), EC 2.6.1.16
   L-Glutamine + 6-O-phosphonato-beta-D-fructofuranose <=> L-Glutamate + D-Glucosamine phosphate  (cytosol)
   Genes: CP170812_1_2292

4. D-Glucosamine 1-phosphate 1,6-phosphomutase, EC 5.4.2.10
   D-Glucosamine1-phosphate <=> D-Glucosamine phosphate  (cytosol)
   Genes: CP170812_1_2857

5. beta-D-Glucose 6-phosphate ketol-isomerase, EC 5.3.1.9
   beta-D-Glucose 6-phosphate <=> D-fructose-6-phosphate  (cytosol)
   Genes: CP170812_1_2086 or CP170812_1_2906

6. alpha-D-Glucose 6-phosphate ketol-isomerase, EC 5.3.1.9
   D-glucose-6-phosphate <=> beta-D-Glucose 6-phosphate  (cytosol)
   Genes: CP170812_1_2086 or CP170812_1_2906

7. alpha-D-Glucose 6-phosphate ketol-isomerase, EC 5.3.1.9
   6-O-phosphonato-alpha-D-glucopyranose <=> 6-O-phosphonato-beta-D-fructofuranose  (cytosol)
   Genes: CP170812_1_2086 or CP170812_1_2906

Genes: CP170812_1_2292, CP170812_1_2086, CP170812_1_2906, CP170812_1_2857

Subsystem: UDP-N-acetyl-D-glucosamine biosynthesis I